One subsystem of HOT1A3_NCBI_EC_numbers_nogap_model_SEED_model (wosnat/HOT1A3-model), a genome-scale metabolic model of an organism or community that the file does not name: 5 reactions and 7 genes.
The model file names no subsystems; reactions are grouped by the subsystem or pathway that their identifiers have in BiGG, VMH, KEGG or MetaCyc, so a group may be only a fragment of its pathway.

- UDP-glucose + Betanidin <-> UDP + Betanin in the cytosol_0. UDP-glucose:betanidin 5-O-beta-D-glucosyltransferase (EC 2.4.1.-), encoded by ACZ81_RS19380.
- Betanin + 1-Feruloyl-D-glucose <-> D-Glucose + Lampranthin II in the cytosol_0. 1-O-feruloyl-beta-D-glucose:betanin feruloyltransferase (EC 2.3.1.-), encoded by ACZ81_RS13790 or ACZ81_RS13925 or ACZ81_RS05380 or ACZ81_RS04785 or ACZ81_RS05590 or ACZ81_RS10455.
- Amaranthin + 1-Feruloyl-D-glucose <-> D-Glucose + Celosianin II in the cytosol_0. 1-O-feruloyl-beta-D-glucose:amaranthin feruloyltransferase (EC 2.3.1.-), encoded by ACZ81_RS10455 or ACZ81_RS05590 or ACZ81_RS04785 or ACZ81_RS05380 or ACZ81_RS13925 or ACZ81_RS13790.
- UDPglucuronate + Betanin <-> UDP + Amaranthin in the cytosol_0. UDP-glucuronate:betanin beta-D-glucuronosyltransferase (EC 2.4.1.-), encoded by ACZ81_RS19380.
- UDP-glucose + Betanidin <-> UDP + Gomphrenin-I in the cytosol_0. UDP-glucose:betanidin 6-O-beta-D-glucosyltransferase (EC 2.4.1.-), encoded by ACZ81_RS19380.

Subsystem: Betalain biosynthesis